A KEGG organism pathway
Organism: Mycolicibacterium fortuitum (Prokaryotes > Bacteria > Actinomycetota > Mycolicibacterium)
Derived from the reference map by orthology, which does not show that the pathway is active here.

[Reaction sequence 1]
(1) Sulfate => Adenylyl sulfate. ATP + Sulfate <=> Diphosphate + Adenylyl sulfate (R00529, EC 2.7.7.4). Catalysed by bifunctional enzyme CysN/CysC: XA26_05660, XA26_43900; sulfate adenylyltransferase subunit 2: XA26_05670, XA26_43910.
(2) Adenylyl sulfate => 3'-Phosphoadenylyl sulfate. ATP + Adenylyl sulfate <=> ADP + 3'-Phosphoadenylyl sulfate (R00509, EC 2.7.1.25). Catalysed by bifunctional enzyme CysN/CysC: XA26_05660, XA26_43900.
(3) 3'-Phosphoadenylyl sulfate => Sulfite. Thioredoxin + 3'-Phosphoadenylyl sulfate <=> Thioredoxin disulfide + Sulfite + Adenosine 3',5'-bisphosphate (R02021, EC 1.8.4.8). Catalysed by phosphoadenosine phosphosulfate reductase: XA26_39350.
(4) Sulfite => Hydrogen sulfide. Hydrogen sulfide + 3 NADP+ + 3 H2O <=> Sulfite + 3 NADPH + 3 H+ (R00858, EC 1.8.1.2). Catalysed by sulfite reductase (NADPH) flavoprotein alpha-component: XA26_24110, XA26_36560. Alternatively: Hydrogen sulfide + 6 Oxidized ferredoxin + 3 H2O <=> Sulfite + 6 Reduced ferredoxin + 6 H+ (R00859, EC 1.8.7.1). Catalysed by sulfite reductase (ferredoxin): XA26_39340.

Name of this pathway: Sulfur cycle - Mycolicibacterium fortuitum
KEGG pathway mft01320
Class: Pathway map

[Modules complete in this genome]
Assimilatory sulfate reduction, sulfate => H2S (M00176)
